Cardiolipin Biosynthesis CL(14:0/14:0/20:4(5Z,8Z,11Z,14Z)/20:5(5Z,8Z,11Z,14Z,17Z)) (SMP0082790, PW083808)

Organism: Caenorhabditis elegans
Category: Metabolic

Summary:
Cardiolipin (CL) is an important component of the inner mitochondrial membrane where it constitutes about 20% of the total lipid composition. It is essential for the optimal function of numerous enzymes that are involved in mitochondrial energy metabolism (Wikipedia). Cardiolipin biosynthesis occurs mainly in the mitochondria, but there also exists an alternative synthesis route for CDP-diacylglycerol that takes place in the endoplasmic reticulum. This second route may supplement this pathway. All membrane-localized enzymes are coloured dark green in the image. First, dihydroxyacetone phosphate (or glycerone phosphate) from glycolysis is used by the cytosolic enzyme glycerol-3-phosphate dehydrogenase [NAD(+)] to synthesize sn-glycerol 3-phosphate. Second, the mitochondrial outer membrane enzyme glycerol-3-phosphate acyltransferase esterifies an acyl-group to the sn-1 position of sn-glycerol 3-phosphate to form 1-acyl-sn-glycerol 3-phosphate (lysophosphatidic acid or LPA). Third, the enzyme 1-acyl-sn-glycerol-3-phosphate acyltransferase converts LPA into phosphatidic acid (PA or 1,2-diacyl-sn-glycerol 3-phosphate) by esterifying an acyl-group to the sn-2 position of the glycerol backbone. PA is then transferred to the inner mitochondrial membrane to continue cardiolipin synthesis. Fourth, magnesium-dependent phosphatidate cytidylyltransferase catalyzes the conversion of PA into CDP-diacylglycerol. Fifth, CDP-diacylglycerol--glycerol-3-phosphate 3-phosphatidyltransferase synthesizes phosphatidylglycerophosphate (PGP). Sixth, phosphatidylglycerophosphatase and protein-tyrosine phosphatase dephosphorylates PGP to form phosphatidylglycerol (PG). Last, cardiolipin synthase catalyzes the synthesis of cardiolipin by transferring a phosphatidyl group from a second CDP-diacylglycerol to PG.

Proteins:
Probable glycerol-3-phosphate dehydrogenase 2 (gpdh-2, P34517); Probable cardiolipin synthase (CMP-forming) (crls-1, O01916); Uncharacterized protein (F13D11.3, Q19388); CDP-diacylglycerol--glycerol-3-phosphate 3-phosphatidyltransferase (pgs-1, Q9BL79); Phosphatidate cytidylyltransferase (cdgs-1, P53439); Putative 1-acyl-sn-glycerol-3-phosphate acyltransferase acl-1 (acl-1, Q93841); Probable glycerol-3-phosphate acyltransferase, mitochondrial (acl-6, Q22949)

Metabolites:
CDP-DG(14:0/14:0); CDP-DG(20:4(5Z,8Z,11Z,14Z)/20:5(5Z,8Z,11Z,14Z,17Z)); CL(14:0/14:0/20:4(5Z,8Z,11Z,14Z)/20:5(5Z,8Z,11Z,14Z,17Z)); Coenzyme A; Cytidine monophosphate; Cytidine triphosphate; Dihydroxyacetone phosphate; Glycerol 3-phosphate; Hydrogen Ion; LPA(14:0/0:0); NAD; NADH; PA(14:0/14:0); PG(14:0/14:0); PGP(14:0/14:0); Phosphate; Pyrophosphate; Tetradecanoyl-CoA; Water

Reactions:
1. NADH + Dihydroxyacetone phosphate + Hydrogen Ion => NAD + Glycerol 3-phosphate; catalyst: Glycerol-3-phosphate dehydrogenase [NAD(+)], cytoplasmic (gpdh-2)
2. Tetradecanoyl-CoA + Glycerol 3-phosphate => Coenzyme A + LPA(14:0/0:0); catalyst: Probable glycerol-3-phosphate acyltransferase, mitochondrial (acl-6)
3. LPA(14:0/0:0) + Tetradecanoyl-CoA => Coenzyme A + PA(14:0/14:0); catalyst: Putative 1-acyl-sn-glycerol-3-phosphate acyltransferase acl-1 (acl-1)
4. Transport: PA(14:0/14:0) [Mitochondrial Outer Membrane] => PA(14:0/14:0) [Mitochondrial Inner Membrane]
5. PA(14:0/14:0) + Cytidine triphosphate => CDP-DG(14:0/14:0) + Pyrophosphate; catalyst: Phosphatidate cytidylyltransferase (cdgs-1); EC 2.7.7.41
6. CDP-DG(14:0/14:0) + Glycerol 3-phosphate => Cytidine monophosphate + PGP(14:0/14:0); catalyst: CDP-diacylglycerol--glycerol-3-phosphate 3-phosphatidyltransferase (pgs-1); EC 2.7.8.5
7. Water + PGP(14:0/14:0) => PG(14:0/14:0) + Phosphate; catalyst: Uncharacterized protein (F13D11.3)
8. PG(14:0/14:0) + CDP-DG(20:4(5Z,8Z,11Z,14Z)/20:5(5Z,8Z,11Z,14Z,17Z)) => Cytidine monophosphate + CL(14:0/14:0/20:4(5Z,8Z,11Z,14Z)/20:5(5Z,8Z,11Z,14Z,17Z)); catalyst: Probable cardiolipin synthase (CMP-forming) (crls-1)

Linked pathways:
Glycolysis via Dihydroxyacetone phosphate